Urea cycle in Staphylococcus aureus subsp aureus VRS11a
Subsystem of AGORA2 Staphylococcus aureus subsp aureus VRS11a, a genome-scale metabolic model of Staphylococcus aureus subsp aureus VRS11a, version 2.01. It holds 6 reactions and 7 genes.

- Acetyl-CoA + L-glutamate → N-acetyl-L-glutamate(2-) + CoA + H+ in the cytosol. N-acetylglutamate synthase (EC 2.3.1.1), encoded by 1116224.3.192_19_1.peg or 1116224.3.192_19_1.peg.
- N(2)-acetyl-L-ornithine + H2O ⇌ Acetate + Ornithine in the cytosol. Acetylornithine deacetylase, reversible (EC 3.5.1.14, 3.5.1.16), encoded by 1116224.3.194.peg or 1116224.3.905_8.peg.
- Carbamoyl phosphate + Ornithine ⇌ L-citrulline + H+ + phosphate in the cytosol. ornithine carbamoyltransferase (EC 2.1.3.3), encoded by 1116224.3.1115_21.peg or 1116224.3.2551_21.peg.
- 2-acetamido-5-oxopentanoate + NADP+ + phosphate ⇌ N-acetyl-L-gamma-glutamyl phosphate(3-) + H+ + NADPH in the cytosol. N-acetyl-g-glutamyl-phosphate reductase (EC 1.2.1.38), encoded by 1116224.3.191.peg.
- L-arginine + H2O → Ornithine + Urea in the cytosol. Arginase (EC 3.5.3.1), encoded by MQU_RS16035.
- S-Adenosylmethioninamine + Putrescine → 5-Methylthioadenosine + H+ + Spermidine in the cytosol. Spermidine Synthase (EC 2.5.1.16), no gene assigned.

Genes: 1116224.3.192_19_1.peg, 1116224.3.194.peg, 1116224.3.905_8.peg, 1116224.3.191.peg, MQU_RS16035, 1116224.3.1115_21.peg, 1116224.3.2551_21.peg